One subsystem of Path2Models BMID000000142609, a genome-scale metabolic model of Staphylococcus aureus subsp. aureus 71193: 4 reactions and 4 genes.
The model assigns no subsystems; reactions are grouped by the KEGG pathway of their KEGG reaction, so a group may be only a fragment of its pathway. Arrows are two-way because the pipeline did not curate directions.

- 2 5'-deoxyadenosine + 2 L-methionine zwitterion + Lipoyl-[acp] <=> 2 S-adenosyl-L-methionine + 2 a sulfur acceptor + octanoyl-[acyl-carrier protein] in the intracellular. octanoyl-[acp]:sulfur sulfurtransferase (EC 2.8.1.8), encoded by ST398NM01_0908. KEGG R07768.
- 2 5'-deoxyadenosine + 2 L-methionine zwitterion + a [lipoyl-carrier protein] N6-lipoyl-L-lysine <=> 2 S-adenosyl-L-methionine + Protein N6-(octanoyl)lysine + 2 a sulfur acceptor in the intracellular. protein N6-(octanoyl)lysine:sulfur sulfurtransferase (EC 2.8.1.8), encoded by ST398NM01_0908. KEGG R07767.
- AMP + a [lipoyl-carrier protein] N6-lipoyl-L-lysine <=> lipoyl-AMP(1-) + apoprotein in the intracellular. R07771 (EC 2.7.7.63), encoded by ST398NM01_0408 or ST398NM01_1025 or ST398NM01_1598. KEGG R07771.
- H(+) + lipoate + ATP <=> diphosphate(3-) + lipoyl-AMP(1-) in the intracellular. ATP:lipoate adenylyltransferase (EC 2.7.7.63), encoded by ST398NM01_0408 or ST398NM01_1025 or ST398NM01_1598. KEGG R07770.

Subsystem: Lipoic acid metabolism